One subsystem of Model Exported from COBRA Toolbox (emilpaulitz/PCM), a genome-scale metabolic model of an organism or community that the file does not name: 10 reactions and 3 genes.

- Violaxanthin → neoxanthin in the chloroplast. violaxanthin-neoxanthin isomerase (epoxide-opening) (EC 5.3.99.9), no gene assigned.
- neoxanthin → Violaxanthin in the chloroplast. violaxanthin-neoxanthin isomerase (epoxide-opening) (reversible) (EC 5.3.99.9), no gene assigned.
- neoxanthin → 9'-cis-Neoxanthin in the chloroplast. rxn04758 (EC 1.14.15.24), encoded by ATAre_2_4G32520.
- 9'-cis-Neoxanthin → neoxanthin in the chloroplast. R06949 (reversible) (EC 1.14.15.24), encoded by ATAre_2_4G32520.
- neoxanthin → 9'-cis-Neoxanthin in the chloroplast. rxn04758 (EC 1.14.15.24), encoded by ATAre_2_5G50920.
- 9'-cis-Neoxanthin → neoxanthin in the chloroplast. R06949 (reversible) (EC 1.14.15.24), encoded by ATAre_2_5G50920.
- O2, oxygen + 9'-cis-Neoxanthin → Xanthoxin + C25-Allenic-apo-aldehyde in the chloroplast. 9'-cis-Neoxanthin:9-cis-epoxycarotenoid dioxygenase (EC 1.13.11.51), encoded by ATAre_2_3G23440.
- Xanthoxin + C25-Allenic-apo-aldehyde → O2, oxygen + 9'-cis-Neoxanthin in the chloroplast. 9'-cis-Neoxanthin:9-cis-epoxycarotenoid dioxygenase (reversible) (EC 1.13.11.51), encoded by ATAre_2_3G23440.
- Xanthoxin [chloroplast] → Xanthoxin [cytosol]. Xanthoxin transporter, precursor for ABA production, no gene assigned.
Boundary reactions, chloroplast, leaves the system: C25-Allenic-apo-aldehyde.

Genes: ATAre_2_4G32520, ATAre_2_5G50920, ATAre_2_3G23440

Subsystem: ABA precursors